Pathway: One carbon pool by folate - Yersinia pseudotuberculosis PB1/+ (serotype 1B)
KEGG pathway ypb00670
Organism: Yersinia pseudotuberculosis PB1/+ (serotype 1B) (Prokaryotes > Bacteria > Enterobacteria > Yersinia)
Derived from the reference map by orthology, which does not show that the pathway is active here.
Class: Metabolism > Metabolism of cofactors and vitamins

[Betaine biosynthesis, choline => betaine (module M00555, complete in this genome)]
Step 1: Choline => Betaine aldehyde. Choline + Acceptor <=> Betaine aldehyde + Reduced acceptor (R01025, EC 1.1.99.1). Catalysed by choline dehydrogenase: YPTS_1275.
Step 2: Betaine aldehyde => Betaine. Betaine aldehyde + NAD+ + H2O <=> Betaine + NADH + 2 H+ (R02565, EC 1.2.1.8). Catalysed by betaine-aldehyde dehydrogenase: YPTS_1276. Alternatively: Betaine aldehyde + NADP+ + H2O <=> Betaine + NADPH + 2 H+ (R02566, EC 1.2.1.8). Catalysed by betaine-aldehyde dehydrogenase: YPTS_1276.

[C1-unit interconversion, prokaryotes (module M00140, partly present)]
Step 1: Tetrahydrofolate <=> 5,10-Methylenetetrahydrofolate. 5,10-Methylenetetrahydrofolate + Glycine + H2O <=> Tetrahydrofolate + L-Serine (R00945, EC 2.1.2.1). Catalysed by glycine hydroxymethyltransferase: YPTS_2978.
Step 2: 5,10-Methylenetetrahydrofolate <=> 5,10-Methenyltetrahydrofolate. 5,10-Methylenetetrahydrofolate + NADP+ <=> 5,10-Methenyltetrahydrofolate + NADPH (R01220, EC 1.5.1.5). Catalysed by methylenetetrahydrofolate dehydrogenase (NADP+) / methenyltetrahydrofolate cyclohydrolase: YPTS_1085.
Step 3: 5,10-Methenyltetrahydrofolate <=> 10-Formyltetrahydrofolate. 5,10-Methenyltetrahydrofolate + H2O <=> 10-Formyltetrahydrofolate + H+ (R01655, EC 3.5.4.9). Catalysed by methylenetetrahydrofolate dehydrogenase (NADP+) / methenyltetrahydrofolate cyclohydrolase: YPTS_1085.
Step 4: 10-Formyltetrahydrofolate <=> Tetrahydrofolate. Reaction R00943. No gene is listed for this step.

[Further reactions]
L-Methionine => S-Adenosyl-L-methionine. Orthophosphate + Diphosphate + S-Adenosyl-L-methionine <=> ATP + L-Methionine + H2O (R00177, EC 2.5.1.6). Catalysed by S-adenosylmethionine synthetase: YPTS_3335.
5-Methyltetrahydrofolate <=> Tetrahydrofolate. 5-Methyltetrahydrofolate + L-Homocysteine <=> Tetrahydrofolate + L-Methionine (R00946, EC 2.1.1.13). Catalysed by 5-methyltetrahydrofolate--homocysteine methyltransferase: YPTS_3839.
Tetrahydrofolate <=> 5,10-Methylenetetrahydrofolate. [Protein]-S8-aminomethyldihydrolipoyllysine + Tetrahydrofolate <=> Dihydrolipoylprotein + 5,10-Methylenetetrahydrofolate + Ammonia (R04125, EC 2.1.2.10). Catalysed by glycine cleavage system T protein (aminomethyltransferase): YPTS_3313.
5,10-Methylenetetrahydrofolate <=> Dihydrofolate. dUMP + 5,10-Methylenetetrahydrofolate <=> Dihydrofolate + dTMP (R02101, EC 2.1.1.45). Catalysed by thymidylate synthase: YPTS_3155.
Dihydrofolate <=> Tetrahydrofolate. Tetrahydrofolate + NAD+ <=> Dihydrofolate + NADH + H+ (R00936, EC 1.5.1.3). Catalysed by dihydrofolate reductase: YPTS_0652.
Dihydrofolate <=> Tetrahydrofolate. Tetrahydrofolate + NADP+ <=> Dihydrofolate + NADPH + H+ (R00939, EC 1.5.1.3). Catalysed by dihydrofolate reductase: YPTS_0652.
5,10-Methylenetetrahydrofolate => 5-Methyltetrahydrofolate. 5-Methyltetrahydrofolate + NAD+ <=> 5,10-Methylenetetrahydrofolate + NADH + H+ (R07168, EC 1.5.1.54). Catalysed by methylenetetrahydrofolate reductase (NADH): YPTS_0110, YPTS_0369.
5,10-Methenyltetrahydrofolate => Folinic acid. Folinic acid <=> 5,10-Methenyltetrahydrofolate + H2O (R02300, EC 2.1.2.10). Catalysed by glycine cleavage system T protein (aminomethyltransferase): YPTS_3313.
Folinic acid => 5,10-Methenyltetrahydrofolate. ATP + Folinic acid + H+ <=> ADP + Orthophosphate + 5,10-Methenyltetrahydrofolate (R02301, EC 6.3.3.2). Catalysed by 5-formyltetrahydrofolate cyclo-ligase: YPTS_3320.
5,10-Methenyltetrahydrofolate => Tetrahydrofolate. 5'-Phosphoribosylglycinamide + 5,10-Methenyltetrahydrofolate + H2O <=> 5'-Phosphoribosyl-N-formylglycinamide + Tetrahydrofolate (R04326, EC 2.1.2.2). Catalysed by phosphoribosylglycinamide formyltransferase 1: YPTS_2901.
10-Formyltetrahydrofolate => Tetrahydrofolate. 10-Formyltetrahydrofolate + H2O <=> Formate + Tetrahydrofolate (R00944, EC 3.5.1.10). Catalysed by formyltetrahydrofolate deformylase: YPTS_2163.
10-Formyltetrahydrofolate <=> Tetrahydrofolate. 10-Formyltetrahydrofolate + 5'-Phosphoribosylglycinamide <=> Tetrahydrofolate + 5'-Phosphoribosyl-N-formylglycinamide (R04325, EC 2.1.2.2). Catalysed by phosphoribosylglycinamide formyltransferase 1: YPTS_2901.
10-Formyltetrahydrofolate <=> Tetrahydrofolate. 10-Formyltetrahydrofolate + 1-(5'-Phosphoribosyl)-5-amino-4-imidazolecarboxamide <=> Tetrahydrofolate + 1-(5'-Phosphoribosyl)-5-formamido-4-imidazolecarboxamide (R04560, EC 2.1.2.3). Catalysed by phosphoribosylaminoimidazolecarboxamide formyltransferase / IMP cyclohydrolase: YPTS_0321.
Folate => Tetrahydrofolate. Tetrahydrofolate + 2 NAD+ <=> Folate + 2 NADH + 2 H+ (R00937, EC 1.5.1.3). Catalysed by dihydrofolate reductase: YPTS_0652.
Folate => Tetrahydrofolate. Tetrahydrofolate + 2 NADP+ <=> Folate + 2 NADPH + 2 H+ (R00940, EC 1.5.1.3). Catalysed by dihydrofolate reductase: YPTS_0652.
Folate <=> Dihydrofolate. Dihydrofolate + NAD+ <=> Folate + NADH + H+ (R02235, EC 1.5.1.3). Catalysed by dihydrofolate reductase: YPTS_0652.
Folate <=> Dihydrofolate. Dihydrofolate + NADP+ <=> Folate + NADPH + H+ (R02236, EC 1.5.1.3). Catalysed by dihydrofolate reductase: YPTS_0652.

[Other genes on the map]
YPTS_3311: glycine dehydrogenase [K00281; EC 1.4.4.2]
YPTS_0124: pyridine nucleotide-disulphide oxidoreductase dimerisation region [K00382; EC 1.8.1.4]
YPTS_0745: dihydrolipoamide dehydrogenase [K00382; EC 1.8.1.4]
YPTS_3312: glycine cleavage system H protein [K02437]

[Modules complete in this genome]
Tetrahydrofolate biosynthesis, GTP => THF (M00126)
Betaine biosynthesis, choline => betaine (M00555)
Glycine cleavage system (M00621)
